A KEGG organism pathway
Organism: Burkholderia mallei 6 (Prokaryotes > Bacteria > Betaproteobacteria > Burkholderia)
Derived from the reference map by orthology, which does not show that the pathway is active here.

[Genes]
* chb (DM78_2987): chitobiase [K12373; EC 3.2.1.52]
* DM78_510: putative beta-mannosidase [K01192; EC 3.2.1.25]

The pathway described above: Other glycan degradation - Burkholderia mallei 6
KEGG pathway bmae00511
Class: Metabolism > Glycan biosynthesis and metabolism
